AGORA2 Escherichia coli STEC MHI813: Fructose and mannose metabolism
Organism: Escherichia coli STEC MHI813
19 reactions and 21 genes.

1. D-Fructose 1-Phosphate D-Glyceraldehyde-3-Phosphate-Lyase (FBA2), EC 4.1.2.13
   D-Fructose 1-phosphate <=> Dihydroxyacetone phosphate + D-Glyceraldehyde  (cytosol)
   Genes: BD16_RS08615
   Rhea 30854; KEGG R02568; MetaNetX MNXR99460

2. L-fuculose 1-phosphate aldolase (FCLPA), EC 4.1.2.17
   L-Fuculose 1-phosphate <=> Dihydroxyacetone phosphate + (S)-lactaldehyde  (cytosol)
   Genes: BD16_RS09335
   MetaNetX MNXR82812

3. Rhamnulose-1-phosphate aldolase (RMPA), EC 4.1.2.19
   L-Rhamnulose 1-phosphate <=> Dihydroxyacetone phosphate + (S)-lactaldehyde  (cytosol)
   Genes: BD16_RS03465
   MetaNetX MNXR84117

4. L-fucose isomerase (FCI), EC 5.3.1.25
   L-fucose <=> L-fuculose  (cytosol)
   Genes: BD16_RS09325
   MetaNetX MNXR2192

5. L-fuculokinase (FCLK), EC 2.7.1.51
   ATP + L-fuculose => ADP + L-Fuculose 1-phosphate + H+  (cytosol)
   Genes: BD16_RS25945 or BD16_RS09320
   MetaNetX MNXR2193

6. Hexokinase (D-Mannose:ATP) (HEX4), EC 2.7.1.1, 2.7.1.7
   ATP + D-Mannose => ADP + H+ + D-Mannose 6-phosphate  (cytosol)
   Rhea 11031; KEGG R01326; MetaNetX MNXR95795

7. Mannose-6-Phosphate Isomerase (MAN6PI), EC 5.3.1.8
   D-Mannose 6-phosphate <=> D-Fructose 6-phosphate  (cytosol)
   Genes: BD16_RS13160 or BD16_RS15690 or BD16_RS13280
   KEGG R01819; MetaNetX MNXR101382

8. mannitol-1-phosphate 5-dehydrogenase (M1PD), EC 1.1.1.17
   D-Mannitol 1-phosphate + NAD+ <=> D-Fructose 6-phosphate + H+ + NADH  (cytosol)
   Genes: BD16_RS05150
   MetaNetX MNXR83262

9. sorbitol-6-phosphate dehydrogenase (SBTPD), EC 1.1.1.140
   NAD+ + D-Sorbitol 6-phosphate <=> D-Fructose 6-phosphate + H+ + NADH  (cytosol)
   Genes: BD16_RS02830 or BD16_RS09815
   MetaNetX MNXR84172

10. Phosphomannomutase (PMANM), EC 5.4.2.8
   D-Mannose 1-phosphate <=> D-Mannose 6-phosphate  (cytosol)
   Genes: BD16_RS13285 or BD16_RS13165
   Rhea 11143; KEGG R01818; MetaNetX MNXR101729

11. Mannose-1-Phosphate Guanylyltransferase (GDP) (MAN1PT2), EC 2.7.7.22
   GDP + H+ + D-Mannose 1-phosphate => GDP-alpha-D-mannose(2-) + phosphate  (cytosol)
   Genes: BD16_RS13160 or BD16_RS13280
   Rhea 12908; KEGG R00883; MetaNetX MNXR101376

12. GDP-D-Mannose Dehydratase (GMAND), EC 4.2.1.47
   GDP-alpha-D-mannose(2-) => GDP-4-dehydro-6-deoxy-alpha-D-mannose(2-) + H2O  (cytosol)
   Genes: BD16_RS13140
   Rhea 23823; KEGG R00888; MetaNetX MNXR100377

13. GDP-L-Fucose Synthase (GFUCS), EC 1.1.1.271
   GDP-4-dehydro-6-deoxy-alpha-D-mannose(2-) + H+ + NADPH => GDP-L-fucose(2-) + NADP+  (cytosol)
   Genes: BD16_RS13145
   Rhea 18888; KEGG R05692; MetaNetX MNXR100108

14. Alpha-galactosidase (EC 3.2.1.22) (MANA4)
   H2O + mannotriose (beta-1,4) <=> D-Galactose + Melibiose  (cytosol)
   Genes: BD16_RS02320
   MetaNetX MNXR79744

15. L-rhamnose isomerase (RMI), EC 5.3.1.14
   L-Rhamnose <=> L-Rhamnulose  (cytosol)
   Genes: BD16_RS03460
   MetaNetX MNXR4630

16. rhamnulokinase (RMK), EC 2.7.1.5
   ATP + L-Rhamnulose => ADP + H+ + L-Rhamnulose 1-phosphate  (cytosol)
   Genes: BD16_RS03455
   MetaNetX MNXR4631

17. L-sorbose 1-phosphate reductase (SRBL1PR), EC 1.1.1.-
   NADPH + L-Sorbose 1-phosphate <=> NADP+ + D-Sorbitol 6-phosphate  (cytosol)
   Genes: BD16_RS02855
   MetaNetX MNXR59462

18. xylose isomerase (XYLI2), EC 5.3.1.5
   D-glucose <=> D-Fructose  (cytosol)
   Genes: BD16_RS05330
   MetaNetX MNXR93649

19. Hexokinase (D-Fructose:ATP) (HEX7), EC 2.7.1.1, 2.7.1.4
   ATP + D-Fructose => ADP + D-Fructose 6-phosphate + H+  (cytosol)
   KEGG R00867; MetaNetX MNXR100614